One subsystem of 699034.5 (emmamglass/PATHGENN), a genome-scale metabolic model of Clostridioides difficile BI1: 33 reactions and 71 genes.
The model file names no subsystems; reactions are grouped by the subsystem or pathway that their identifiers have in BiGG, VMH, KEGG or MetaCyc, so a group may be only a fragment of its pathway.
Gene identifiers with a prefix, such as cdc:CD196_2753, appear to be sequence matches in KEGG and can belong to other species.

- Ethanol + NAD ⇌ NADH + H+ + Acetaldehyde in the cytosol. ALCOHOL-DEHYDROG-RXN (EC 1.1.1.1, 1.1.1.71), encoded by cdc:CD196_2753 or cdc:CD196_0353 or pfu:PF0075 or pdc:CDIF630_03291 or toc:Toce_0214.
- H2O + NAD + Acetaldehyde ⇌ NADH + Acetate + 2 H+ in the cytosol. Aldehyde Dehydrogenase, Putative (Aldh) (EC 1.2.1.3, 1.2.1.5), encoded by cdc:CD196_2070.
- ATP + CoA + Acetate ⇌ ADP + Phosphate + Acetyl-CoA in the cytosol. Acetate--Coa Ligase (Adp-Forming) (EC 6.2.1.13), encoded by tgg:A3K92_07265.
- CoA + Pyruvate + 2 Oxidizedferredoxin ⇌ CO2 + Acetyl-CoA + H+ + 2 Reducedferredoxin in the cytosol. pyruvate synthase (EC 1.2.7.-, 1.2.7.1), encoded by pdc:CDIF630_02431 or cdf:CD630_01170 or pdc:CDIF630_02671 or cdf:CD630_21980 or pdc:CDIF630_02670 or pfu:PF1771 or cdf:CD630_26820 or cdf:CD630_01160.
- Acetyl-CoA + Dihydrolipoamide ⇌ CoA + S-Acetyldihydrolipoamide in the cytosol. DIHYDLIPACETRANS-RXN (EC 2.3.1.12), encoded by cdc:CD196_0039.
- Lipoamide + 2-Hydroxyethyl-ThPP ⇌ TPP + S-Acetyldihydrolipoamide in the cytosol. 2-(alpha-Hydroxyethyl)thiamine diphosphate:lipoamide (EC 1.2.4.1), encoded by lhf:JCM16775_0837 or lgo:JCM16774_1759.
- Pyruvate + TPP + H+ → CO2 + 2-Hydroxyethyl-ThPP in the cytosol. pyruvate dehydrogenase E1 component alpha subunit (EC 1.2.4.1, 2.2.1.6, 4.1.1.1), encoded by cdc:CD196_1437 or lhf:JCM16775_0837 or lgo:JCM16774_1759.
- ALPHA-D-GLUCOSE + ATP ⇌ 6-O-phosphonato-alpha-D-glucopyranose + ADP + H+ in the cytosol. ATP:alpha-D-glucose 6-phosphotransferase (EC 2.7.1.1, 2.7.1.2), encoded by mfla:GO485_10425 or cdc:CD196_2305 or masw:AM586_23275 or plw:D5F53_09795 or pnr:AT302_01195 or upv:EJN92_03410 or muc:MuYL_2353 or aqt:FN924_15425 or bce:BC0441 or myl:C3E77_01360.
- Protein N-pros-phosphohistidine + ALPHA-D-GLUCOSE ⇌ Protein histidine + 6-O-phosphonato-alpha-D-glucopyranose in the cytosol. Protein-N(pai)-phosphohistidine:sugar N(pai)-phosphotransferase (EC 2.7.1.69), encoded by cdc:CD196_2815 or cdf:CD630_26670 or cdc:CD196_2845 or cdf:CD630_30300 or cdf:CD630_25100 or cdc:CD196_2894 or cdc:CD196_2357 or cdc:CD196_1199 or vta:B1055.
- Salicin + Protein N-pros-phosphohistidine ⇌ Salicin-6P + Protein histidine in the cytosol. Protein-N(pai)-phosphohistidine:sugar N(pai)-phosphotransferase (EC 2.7.1.69), encoded by cdc:CD196_2815 or cdc:CD196_2845 or sod:Sant_P0089 or cdc:CD196_2894 or cdc:CD196_2357.
- Salicin-6P + H2O ⇌ Saligenin + beta-D-Glucose 6-phosphate in the cytosol. Salicin 6-phosphate glucohydrolase (EC 3.2.1.86), encoded by cdc:CD196_0374 or cdc:CD196_2907 or cdc:CD196_2731 or cdc:CD196_2871 or cdc:CD196_0767 or cdc:CD196_2921 or cdc:CD196_2887 or cdc:CD196_2927.
- Arbutin-6P + H2O ⇌ Quinol + beta-D-Glucose 6-phosphate in the cytosol. Arbutin 6-phosphate glucohydrolase (EC 3.2.1.86), encoded by cdc:CD196_0374 or cdc:CD196_2907 or cdc:CD196_2731 or cdc:CD196_2871 or cdc:CD196_0767 or cdc:CD196_2921 or cdc:CD196_2887 or cdc:CD196_2927.
- ATP + beta-D-Glucose ⇌ ADP + H+ + beta-D-Glucose 6-phosphate in the cytosol. Glucokinase (EC 2.7.1.1, 2.7.1.2), encoded by mfla:GO485_10425 or cdc:CD196_2305 or masw:AM586_23275 or plw:D5F53_09795 or pnr:AT302_01195 or upv:EJN92_03410 or muc:MuYL_2353 or aqt:FN924_15425 or bce:BC0441 or myl:C3E77_01360.
- D-glucose-6-phosphate ⇌ beta-D-Glucose 6-phosphate in the cytosol. Glucose-6-Phosphate Isomerase (EC 5.1.3.15, 5.3.1.9), encoded by cdf:CD630_32850.
- beta-D-Glucose 6-phosphate ⇌ D-fructose-6-phosphate in the cytosol. Glucose-6-Phosphate Isomerase (EC 5.3.1.9), encoded by cdf:CD630_32850.
- Ursin + Protein N-pros-phosphohistidine ⇌ Arbutin-6P + Protein histidine in the cytosol. Protein-N(pai)-phosphohistidine:sugar N(pai)-phosphotransferase (EC 2.7.1.69), encoded by cdc:CD196_2815 or cdc:CD196_2845 or sod:Sant_P0089 or cdc:CD196_2894 or cdc:CD196_2357.
- 6-O-phosphonato-alpha-D-glucopyranose ⇌ 6-O-phosphonato-beta-D-fructofuranose in the cytosol. RXN-6182 (EC 5.3.1.9), encoded by cdf:CD630_32850.
- ATP + 6-O-phosphonato-beta-D-fructofuranose ⇌ 1,6-di-O-phosphonato-beta-D-fructofuranose + ADP + H+ in the cytosol. 6-phosphofructokinase (EC 2.7.1.11), encoded by pdc:CDIF630_03359 or cdf:CD630_33950 or cdf:CD630_31100.
- H2O + 1,6-di-O-phosphonato-beta-D-fructofuranose ⇌ Phosphate + 6-O-phosphonato-beta-D-fructofuranose in the cytosol. D-fructose 1,6-diphosphatase (EC 3.1.3.11), encoded by cdc:CD196_1051.
- 1,6-di-O-phosphonato-beta-D-fructofuranose ⇌ Glycerone-phosphate + Glyceraldehyde3-phosphate in the cytosol. 1,6-Diphosphofructose aldolase (EC 4.1.2.13), encoded by cdc:CD196_0388 or cdc:CD196_2932.
- Glyceraldehyde3-phosphate ⇌ Glycerone-phosphate in the cytosol. Triosephosphate Isomerase (EC 5.3.1.1), encoded by cdc:CD196_2982.
- NAD + Phosphate + Glyceraldehyde3-phosphate ⇌ 1,3-Bisphospho-D-glycerate + NADH + H+ in the cytosol. 3-phosphoglyceraldehyde dehydrogenase (EC 1.2.1.12, 1.2.1.59), encoded by cdc:CD196_1687 or cdf:CD630_31740.
- ATP + 3-Phosphoglycerate ⇌ ADP + 1,3-Bisphospho-D-glycerate in the cytosol. 3-PGK (EC 2.7.2.3), encoded by cdc:CD196_2983 or dsd:GD606_04755.
- H2O + NADP + Glyceraldehyde3-phosphate ⇌ NADPH + 2 H+ + 3-Phosphoglycerate in the cytosol. D-glyceraldehyde 3-phosphate:NADP+ oxidoreductase (EC 1.2.1.9), encoded by cdc:CD196_0524.
- 3-Phosphoglycerate ⇌ 2-Phospho-D-glycerate in the cytosol. 2-Phospho-D-glycerate 2,3-phosphomutase (EC 5.4.2.1, 5.4.2.11, 5.4.2.12), encoded by cdc:CD196_2981.
- 2-Phospho-D-glycerate ⇌ H2O + Phosphoenolpyruvate in the cytosol. 14-3-2-protein (EC 4.2.1.11), encoded by cdc:CD196_2979.
- Oxaloacetate + GTP ⇌ CO2 + GDP + Phosphoenolpyruvate in the cytosol. Gtp:Oxaloacetate Carboxy-Lyase (Adding Gtp;Phosphoenolpyruvate-Forming) (EC 4.1.1.32), encoded by tbm:BK010_04020.
- ADP + Phosphoenolpyruvate + H+ ⇌ ATP + Pyruvate in the cytosol. ATP:pyruvate 2-O-phosphotransferase (EC 2.7.1.40), encoded by cdc:CD196_3170.
- L-Lactate + NAD ⇌ NADH + Pyruvate + H+ in the cytosol. (S)-Lactate:NAD+ oxidoreductase (EC 1.1.1.27), encoded by cdc:CD196_2027.
- D-Glucose ⇌ beta-D-Glucose in the cytosol. Aldose 1-epimerase (EC 5.1.3.3), encoded by synp:Syn7502_02178.
- Dihydrolipoamide-E + NAD ⇌ Enzyme N6-(lipoyl)lysine + NADH + H+ in the cytosol. Enzyme N6-(Dihydrolipoyl)Lysine:Nad+ Oxidoreductase; Dihydrolipoyl Dehydrogenase (EC 1.8.1.4), encoded by cdc:CD196_0669 or cdc:CD196_0040.
- Glucose-1-phosphate ⇌ D-glucose-6-phosphate in the cytosol. Phosphoglucomutase (EC 5.4.2.2, 5.4.2.5), encoded by cdc:CD196_2621 or salx:SALLE_v1c03860 or cdc:CD196_1499.
- Oxaloacetate + ITP → CO2 + Phosphoenolpyruvate + IDP in the cytosol. Itp:Oxaloacetate Carboxy-Lyase (Adding Itp; Phosphoenolpyruvate-Forming) (EC 4.1.1.32), encoded by tbm:BK010_04020.

Genes: cdc:CD196_2753, cdc:CD196_0353, pfu:PF0075, pdc:CDIF630_03291, toc:Toce_0214, cdc:CD196_0374, cdc:CD196_2907, cdc:CD196_2731, cdc:CD196_2871, cdc:CD196_0767, cdc:CD196_2921, cdc:CD196_2887, cdc:CD196_2927, cdc:CD196_1437, lhf:JCM16775_0837, lgo:JCM16774_1759, mfla:GO485_10425, cdc:CD196_2305, masw:AM586_23275, plw:D5F53_09795, pnr:AT302_01195, upv:EJN92_03410, muc:MuYL_2353, aqt:FN924_15425, bce:BC0441, myl:C3E77_01360, pdc:CDIF630_03359, cdf:CD630_33950, cdf:CD630_31100, cdc:CD196_1051, cdc:CD196_1687, cdf:CD630_31740, synp:Syn7502_02178, cdc:CD196_2815, cdf:CD630_26670, cdc:CD196_2845, cdf:CD630_30300, cdf:CD630_25100, cdc:CD196_2894, cdc:CD196_2357, cdc:CD196_1199, vta:B1055, sod:Sant_P0089, pdc:CDIF630_02431, cdf:CD630_01170, pdc:CDIF630_02671, cdf:CD630_21980, pdc:CDIF630_02670, pfu:PF1771, cdf:CD630_26820, cdf:CD630_01160, cdc:CD196_0669, cdc:CD196_0040, cdc:CD196_2070, cdc:CD196_2621, salx:SALLE_v1c03860, cdc:CD196_1499, cdc:CD196_2027, cdc:CD196_0388, cdc:CD196_2932, tbm:BK010_04020, cdc:CD196_2979, tgg:A3K92_07265, cdc:CD196_2981, cdc:CD196_0524, cdc:CD196_2983, dsd:GD606_04755, cdc:CD196_2982, cdc:CD196_0039, cdc:CD196_3170, cdf:CD630_32850

Subsystem: Glycolysis / Gluconeogenesis